One subsystem of Model Exported from COBRA Toolbox (emilpaulitz/PCM), a genome-scale metabolic model of an organism or community that the file does not name: 4 reactions and 2 genes.

1. beta-carotene,reduced ferredoxin [iron-sulfur] cluster:oxygen 3-oxidoreductase, EC 1.14.15.24
   O2, oxygen + 2 H+, proton + 2 Reduced ferredoxin + beta-Carotene + 24.5069 prot_G00995 => H2O, water + 2 Oxidized ferredoxin + beta-Cryptoxanthin  (chloroplast)
   Genes: ATJea_4G32540
   KEGG R07558; MetaNetX MNXR111179

2. beta-cryptoxanthin,reduced ferredoxin [iron-sulfur] cluster:oxygen 3-oxidoreductase, EC 1.14.15.24
   O2, oxygen + 2 H+, proton + 2 Reduced ferredoxin + beta-Cryptoxanthin + 21.7211 prot_G00995 => H2O, water + 2 Oxidized ferredoxin + Zeaxanthin  (chloroplast)
   Genes: ATJea_4G32540
   KEGG R07559; MetaNetX MNXR111180

3. beta-cryptoxanthin,reduced ferredoxin [iron-sulfur] cluster:oxygen 3-oxidoreductase, EC 1.14.15.24
   O2, oxygen + 2 H+, proton + 2 Reduced ferredoxin + beta-Cryptoxanthin + 0.634635 prot_G01296 => H2O, water + 2 Oxidized ferredoxin + Zeaxanthin  (chloroplast)
   Genes: ATJea_5G51440
   KEGG R07559; MetaNetX MNXR111180

4. beta-carotene,reduced ferredoxin [iron-sulfur] cluster:oxygen 3-oxidoreductase, EC 1.14.15.24
   O2, oxygen + 2 H+, proton + 2 Reduced ferredoxin + beta-Carotene + 0.981764 prot_G01296 => H2O, water + 2 Oxidized ferredoxin + beta-Cryptoxanthin  (chloroplast)
   Genes: ATJea_5G51440
   KEGG R07558; MetaNetX MNXR111179

Genes: ATJea_4G32540, ATJea_5G51440

Subsystem: MetaCyc:zeaxanthin biosynthesis